Fatty acid biosynthesis in Bifidobacterium dentium (metagenomic species pangenome msp_0570)
Subsystem of Gut microbiome atlas model msp_0570, a genome-scale metabolic model of Bifidobacterium dentium (metagenomic species pangenome msp_0570). It holds 35 reactions.
The model file names no subsystems; reactions are grouped by the subsystem or pathway that their identifiers have in BiGG, VMH, KEGG or MetaCyc, so a group may be only a fragment of its pathway.

1. Acetyl-CoA:carbon-dioxide ligase (ADP-forming) (rxn00533), EC 6.4.1.2
   ATP + Acetyl-CoA + H2CO3 <=> ADP + Phosphate + H+ + Malonyl-CoA  (cytosol)

2. malonyl-ACP:[acyl-carrier-protein] transferase (rxn05465), EC 2.3.1.0, 2.3.1.39, 2.3.1.85, 2.3.1.86
   Malonyl-CoA + ACP <=> CoA + Malonyl-acyl-carrierprotein-  (cytosol)

3. Octanoyl-[acyl-carrier protein]:malonyl-[acyl-carrier-protein] (rxn05343), EC 2.3.1.41, 2.3.1.85, 2.3.1.86, 2.3.1.179, 2.3.1.180
   H+ + Octanoyl-ACP + Malonyl-acyl-carrierprotein- => CO2 + 3-oxodecanoyl-acp + ACP  (cytosol)

4. (3R)-3-Hydroxydecanoyl-[acyl-carrier-protein]:NADP+ oxidoreductase (rxn05338), EC 1.1.1.100, 2.3.1.85, 2.3.1.86
   NADPH + H+ + 3-oxodecanoyl-acp => NADP + (R)-3-Hydroxydecanoyl-[acyl-carrier protein]  (cytosol)

5. (3R)-3-Hydroxybutanoyl-[acyl-carrier-protein] hydro-lyase (rxn05333), EC 2.3.1.85, 2.3.1.86, 4.2.1.58, 4.2.1.60, 4.2.1.61
   (R)-3-Hydroxydecanoyl-[acyl-carrier protein] <=> H2O + (2E)-Decenoyl-[acp]  (cytosol)

6. Decanoyl-[acyl-carrier protein]:malonyl-CoA (rxn05327), EC 1.3.1.9, 2.3.1.86
   NADH + H+ + (2E)-Decenoyl-[acp] => NAD + Decanoyl-ACP  (cytosol)

7. Decanoyl-[acyl-carrier protein]:malonyl-[acyl-carrier-protein] (rxn05348), EC 2.3.1.41, 2.3.1.85, 2.3.1.86, 2.3.1.179, 2.3.1.180
   H+ + Decanoyl-ACP + Malonyl-acyl-carrierprotein- => CO2 + 3-oxododecanoyl-acp + ACP  (cytosol)

8. (3R)-3-Hydroxydodecanoyl-[acyl-carrier-protein]:NADP+ oxidoreductase (rxn05340), EC 1.1.1.100, 2.3.1.85, 2.3.1.86
   NADPH + H+ + 3-oxododecanoyl-acp => NADP + D-3-Hydroxydodecanoyl-[acp]  (cytosol)

9. (3R)-3-Hydroxybutanoyl-[acyl-carrier-protein] hydro-lyase (rxn05331), EC 2.3.1.85, 2.3.1.86, 4.2.1.58, 4.2.1.60, 4.2.1.61
   D-3-Hydroxydodecanoyl-[acp] <=> H2O + (2E)-Dodecenoyl-[acp]  (cytosol)

10. Dodecanoyl-[acyl-carrier protein]:malonyl-CoA (rxn05324), EC 1.3.1.9, 2.3.1.86
   NADH + H+ + (2E)-Dodecenoyl-[acp] => NAD + Dodecanoyl-ACP  (cytosol)

11. dodecanoyl-[acyl-carrier-protein]:malonyl-[acyl-carrier-protein] (rxn05345), EC 2.3.1.41, 2.3.1.85, 2.3.1.86, 2.3.1.179, 2.3.1.180
   H+ + Dodecanoyl-ACP + Malonyl-acyl-carrierprotein- => CO2 + 3-oxotetradecanoyl-acp + ACP  (cytosol)

12. (3R)-3-Hydroxytetradecanoyl-[acyl-carrier-protein]:NADP+ (rxn05342), EC 1.1.1.100, 2.3.1.85, 2.3.1.86
   NADPH + H+ + 3-oxotetradecanoyl-acp => NADP + HMA  (cytosol)

13. (3R)-3-Hydroxypalmitoyl-[acyl-carrier-protein] hydro-lyase (rxn05335), EC 2.3.1.85, 2.3.1.86, 4.2.1.61
   HMA <=> H2O + (2E)-Tetradecenoyl-[acp]  (cytosol)

14. Tetradecanoyl-[acyl-carrier protein]:malonyl-CoA (rxn05323), EC 1.3.1.9, 2.3.1.86
   NADH + H+ + (2E)-Tetradecenoyl-[acp] => NAD + Myristoyl-ACP  (cytosol)

15. Tetradecanoyl-[acyl-carrier protein]:malonyl-[acyl-carrier-protein] (rxn05344), EC 2.3.1.41, 2.3.1.85, 2.3.1.86, 2.3.1.179, 2.3.1.180
   H+ + Myristoyl-ACP + Malonyl-acyl-carrierprotein- => CO2 + 3-oxohexadecanoyl-acp + ACP  (cytosol)

16. (3R)-3-Hydroxypalmitoyl-[acyl-carrier-protein]:NADP+ oxidoreductase (rxn05336), EC 1.1.1.100, 2.3.1.85, 2.3.1.86
   NADPH + H+ + 3-oxohexadecanoyl-acp => NADP + R-3-hydroxypalmitoyl-acyl-carrierprotein-  (cytosol)

17. (3R)-3-Hydroxypalmitoyl-[acyl-carrier-protein] hydro-lyase (rxn05332), EC 2.3.1.85, 2.3.1.86, 4.2.1.61
   R-3-hydroxypalmitoyl-acyl-carrierprotein- <=> H2O + (2E)-Hexadecenoyl-[acp]  (cytosol)

18. Hexadecanoyl-[acyl-carrier protein]:malonyl-CoA (rxn05328), EC 1.3.1.9, 2.3.1.86
   NADH + H+ + (2E)-Hexadecenoyl-[acp] => NAD + hexadecanoyl-acp  (cytosol)

19. acetyl-CoA:[acyl-carrier-protein] S-acetyltransferase (rxn05349), EC 2.3.1.179, 2.3.1.180, 2.3.1.38, 2.3.1.41, 2.3.1.85, 2.3.1.86
   Acetyl-CoA + ACP <=> CoA + Acetyl-ACP  (cytosol)

20. Acyl-[acyl-carrier-protein]:malonyl-[acyl-carrier-protein] (rxn05347), EC 2.3.1.41, 2.3.1.85, 2.3.1.86, 2.3.1.179, 2.3.1.180
   H+ + Malonyl-acyl-carrierprotein- + Acetyl-ACP => CO2 + Acetoacetyl-ACP + ACP  (cytosol)

21. (3R)-3-Hydroxybutanoyl-[acyl-carrier protein]:NADP+ oxidoreductase (rxn05339), EC 1.1.1.100, 2.3.1.85, 2.3.1.86
   NADP + (R)-3-Hydroxybutanoyl-[acyl-carrier protein] <=> NADPH + H+ + Acetoacetyl-ACP  (cytosol)

22. butyryl-[acyl-carrier protein]:malonyl-[acyl-carrier-protein] (rxn05346), EC 2.3.1.41, 2.3.1.85, 2.3.1.86, 2.3.1.179, 2.3.1.180
   H+ + Butyryl-ACP + Malonyl-acyl-carrierprotein- => CO2 + 3-Oxohexanoyl-[acp] + ACP  (cytosol)

23. (3R)-3-Hydroxyhexanoyl-[acyl-carrier-protein]:NADP+ oxidoreductase (rxn05337), EC 1.1.1.100, 2.3.1.85, 2.3.1.86
   NADPH + H+ + 3-Oxohexanoyl-[acp] => NADP + D-3-Hydroxyhexanoyl-[acp]  (cytosol)

24. (3R)-3-Hydroxybutanoyl-[acyl-carrier-protein] hydro-lyase (rxn05330), EC 2.3.1.85, 2.3.1.86, 4.2.1.58
   D-3-Hydroxyhexanoyl-[acp] <=> H2O + (2E)-Hexenoyl-[acp]  (cytosol)

25. Hexanoyl-[acyl-carrier protein]:malonyl-CoA (rxn05326), EC 1.3.1.9, 2.3.1.86
   NADH + H+ + (2E)-Hexenoyl-[acp] => NAD + Hexanoyl-ACP  (cytosol)

26. hexanoyl-[acyl-carrier protein]:malonyl-[acyl-carrier-protein] (rxn05350), EC 2.3.1.41, 2.3.1.85, 2.3.1.86, 2.3.1.179, 2.3.1.180
   H+ + Hexanoyl-ACP + Malonyl-acyl-carrierprotein- => CO2 + 3-oxooctanoyl-acp + ACP  (cytosol)

27. (3R)-3-Hydroxyoctanoyl-[acyl-carrier-protein]:NADP+ oxidoreductase (rxn05341), EC 1.1.1.100, 2.3.1.85, 2.3.1.86
   NADPH + H+ + 3-oxooctanoyl-acp => NADP + (R)-3-Hydroxyoctanoyl-[acyl-carrier protein]  (cytosol)

28. (3R)-3-Hydroxybutanoyl-[acyl-carrier-protein] hydro-lyase (rxn05334), EC 2.3.1.85, 2.3.1.86, 4.2.1.58, 4.2.1.59, 4.2.1.61
   (R)-3-Hydroxyoctanoyl-[acyl-carrier protein] <=> H2O + (2E)-Octenoyl-[acp]  (cytosol)

29. Octanoyl-[acyl-carrier protein]:malonyl-CoA (rxn05325), EC 1.3.1.9, 2.3.1.86
   NADH + H+ + (2E)-Octenoyl-[acp] => NAD + Octanoyl-ACP  (cytosol)

30. Palmitate:CoA ligase (AMP-forming) (rxn00947), EC 6.2.1.3
   ATP + CoA + H+ + Palmitate => PPi + AMP + Palmitoyl-CoA  (cytosol)

31. (3R)-3-Hydroxybutanoyl-[acyl-carrier-protein] hydro-lyase (rxn05329), EC 4.2.1.58
   (R)-3-Hydroxybutanoyl-[acyl-carrier protein] <=> H2O + But-2-enoyl-[acyl-carrier protein]  (cytosol)

32. Butyryl-[acyl-carrier protein]:malonyl-CoA (rxn05322), EC 1.3.1.9, 2.3.1.86
   NADH + H+ + But-2-enoyl-[acyl-carrier protein] => NAD + Butyryl-ACP  (cytosol)

33. 3oxoacyl-acp reductase (c18:0) (rxn07577), EC 1.1.1.100
   NADPH + H+ + 3-Oxostearoyl-[acp] => NADP + 3-Hydroxystearoyl-[acp]  (cytosol)

34. 3hydroxyacyl-acp dehydratase (c18:0) (rxn07578), EC 4.2.1.-
   H2O + (2E)-Octadecenoyl-[acp] => 3-Hydroxystearoyl-[acp]  (cytosol)

35. rxn07579, EC 1.3.1.-
   NADH + H+ + (2E)-Octadecenoyl-[acp] => NAD + Stearoyl-[acyl-carrier protein]  (cytosol)